One subsystem of 1262992.0 (lanl/friendlyNets), a genome-scale metabolic model of Firmicutes bacterium CAG:83: 59 reactions and 34 genes.
The model file names no subsystems; reactions are grouped by the subsystem or pathway that their identifiers have in BiGG, VMH, KEGG or MetaCyc, so a group may be only a fragment of its pathway.

- ATP + CMP + H+ ⇌ ADP + CDP in the cytosol. ATP:CMP phosphotransferase (EC 2.7.4.14, 2.7.4.25), encoded by CCX72945.1 or CCX73951.1.
- CDP + trdrd → H2O + dCDP + trdox in the cytosol. 2'-Deoxycytidine diphosphate:oxidized-thioredoxin 2'-oxidoreductase (EC 1.17.4.1), no gene assigned.
- dCMP + ATP + H+ ⇌ dCDP + ADP in the cytosol. ATP:dCMP phosphotransferase (EC 2.7.4.14, 2.7.4.25), encoded by CCX72945.1 or CCX73951.1.
- dCTP + Cytidine ⇌ CMP + H+ + dCDP in the cytosol. dCTP:cytidine 5'-phosphotransferase (EC 2.7.1.48), encoded by CCX73659.1 or CCX73952.1.
- Uridine + dCTP ⇌ H+ + UMP + dCDP in the cytosol. dCTP:uridine 5'-phosphotransferase (EC 2.7.1.48), encoded by CCX73659.1 or CCX73952.1.
- dATP + Uridine ⇌ dADP + H+ + UMP in the cytosol. dATP:uridine 5'-phosphotransferase (EC 2.7.1.48), encoded by CCX73659.1 or CCX73952.1.
- H2O + UMP → Phosphate + Uridine in the cytosol. Uridine 5'-monophosphate phosphohydrolase (EC 3.1.3.5), encoded by CCX72802.1.
- Uridine + TTP → H+ + UMP + dTDP in the cytosol. dTTP:uridine 5'-phosphotransferase (EC 2.7.1.48), encoded by CCX73659.1 or CCX73952.1.
- dGTP + Uridine ⇌ H+ + UMP + dGDP in the cytosol. dGTP:uridine 5'-phosphotransferase (EC 2.7.1.48), encoded by CCX73659.1 or CCX73952.1.
- ATP + H+ + UMP ⇌ ADP + UDP in the cytosol. ATP:UMP phosphotransferase (EC 2.7.4.14, 2.7.4.22, 2.7.4.4), encoded by CCX74119.1.
- Uridine + dUTP ⇌ H+ + UMP + dUDP in the cytosol. dUTP:uridine 5'-phosphotransferase (EC 2.7.1.48), encoded by CCX73659.1 or CCX73952.1.
- ITP + Uridine ⇌ H+ + IDP + UMP in the cytosol. ITP:uridine 5'-phosphotransferase (EC 2.7.1.48), encoded by CCX73659.1.
- ITP + Cytidine ⇌ IDP + CMP + H+ in the cytosol. ITP:cytidine 5'-phosphotransferase (EC 2.7.1.48), encoded by CCX73659.1.
- dUTP + Cytidine ⇌ dUDP + CMP + H+ in the cytosol. dUTP:cytidine 5'-phosphotransferase (EC 2.7.1.48), encoded by CCX73659.1 or CCX73952.1.
- ATP + H+ + dUMP ⇌ ADP + dUDP in the cytosol. ATP:dUMP phosphotransferase (EC 2.7.4.4, 2.7.4.9), encoded by CCX74137.1.
- dGTP + Cytidine ⇌ CMP + H+ + dGDP in the cytosol. dGTP:cytidine 5'-phosphotransferase (EC 2.7.1.48), encoded by CCX73659.1 or CCX73952.1.
- ATP + H+ + dTMP ⇌ ADP + dTDP in the cytosol. ATP:dTMP phosphotransferase (EC 2.7.4.12, 2.7.4.13, 2.7.4.9), encoded by CCX74137.1.
- ATP + dTDP → ADP + TTP in the cytosol. ATP:dTDP phosphotransferase (EC 2.7.4.6), no gene assigned.
- TTP + Cytidine → CMP + H+ + dTDP in the cytosol. dTTP:cytidine 5'-phosphotransferase (EC 2.7.1.48), encoded by CCX73659.1 or CCX73952.1.
- UTP + Uridine → UDP + H+ + UMP in the cytosol. UTP:uridine 5'-phosphotransferase (EC 2.7.1.48), encoded by CCX73659.1 or CCX73952.1.
- Phosphate + Uridine ⇌ Uracil + Ribose 1-phosphate in the cytosol. Uridine:phosphate alpha-D-ribosyltransferase (EC 2.4.2.2, 2.4.2.3), encoded by CCX72612.1 or CCX73731.1.
- Uracil + ribose-5-phosphate → H2O + Pseudouridine 5'-phosphate in the cytosol. uracil hydro-lyase (adding D-ribose 5-phosphate;pseudouridine-5'-phosphate-forming) (EC 3.2.-.-, 4.2.1.70), encoded by CCX72349.1 or CCX72758.1 or CCX75162.1.
- Uracil + PRPP → PPi + H+ + UMP in the cytosol. UMP:diphosphate phospho-alpha-D-ribosyltransferase (EC 2.4.2.9), encoded by CCX74090.1.
- Phosphate + Deoxyuridine ⇌ Uracil + deoxyribose-1-phosphate in the cytosol. deoxyuridine:orthophosphate 2-deoxy-D-ribosyltransferase (EC 2.4.2.1, 2.4.2.23, 2.4.2.3), encoded by CCX72425.1.
- GTP + Uridine → GDP + H+ + UMP in the cytosol. GTP:uridine 5'-phosphotransferase (EC 2.7.1.48), encoded by CCX73659.1.
- ATP + Uridine → ADP + H+ + UMP in the cytosol. ATP:uridine 5'-phosphotransferase (EC 2.7.1.48), encoded by CCX73659.1.
- dATP + Cytidine ⇌ CMP + H+ + dADP in the cytosol. dATP:cytidine 5'-phosphotransferase (EC 2.7.1.48), encoded by CCX73659.1 or CCX73952.1.
- NADPH + H+ + trdox ⇌ NADP + trdrd in the cytosol. NADPH:oxidized-thioredoxin oxidoreductase (EC 1.6.4.5, 1.8.1.9), encoded by CCX74217.1.
- trdrd + CTP → trdox + H2O + dCTP in the cytosol. 2'-Deoxyuridine 5'-triphosphate:oxydized-thioredoxin 2'-oxidoreductase (EC 1.17.4.2), encoded by CCX74161.1.
- UTP + trdrd → H2O + dUTP + trdox in the cytosol. 2'-Deoxyuridine 5'-triphosphate:oxydized-thioredoxin 2'-oxidoreductase (EC 1.17.4.2), encoded by CCX74161.1.
- H2O + dUTP → PPi + 2 H+ + dUMP in the cytosol. dUTP nucleotidohydrolase (EC 3.6.1.19, 3.6.1.23), encoded by CCX74879.1.
- H2O + dUMP → Phosphate + Deoxyuridine in the cytosol. 2'-Deoxyuridine 5'-monophosphate phosphohydrolase (EC 3.1.3.5), encoded by CCX72802.1.
- Deoxyuridine + ATP → ADP + H+ + dUMP in the cytosol. ATP:deoxyuridine 5'-phosphotransferase (EC 2.7.1.21), encoded by CCX73432.1.
- 5-10-Methylenetetrahydrofolate + dUMP → dTMP + Dihydrofolate in the cytosol. 5,10-Methylenetetrahydrofolate:dUMP C-methyltransferase (EC 2.1.1.45), encoded by CCX72378.1.
- dTMP + H2O → Thymidine + Phosphate in the cytosol. Thymidylate 5'-phosphohydrolase (EC 3.1.3.35, 3.1.3.5), encoded by CCX72802.1.
- ATP + Thymidine → ADP + H+ + dTMP in the cytosol. ATP:thymidine 5'-phosphotransferase (EC 2.7.1.21), encoded by CCX73432.1.
- ATP + CDP → ADP + CTP in the cytosol. ATP:CDP phosphotransferase (EC 2.7.4.6), no gene assigned.
- H2O + CTP → PPi + CMP + 2 H+ in the cytosol. CTP diphosphohydrolase (diphosphate-forming) (EC 3.6.1.-, 3.6.1.65, 3.6.1.8), encoded by CCX74377.1.
- H2O + dCMP → Deoxycytidine + Phosphate in the cytosol. 2'-Deoxycytidine 5'-monophosphate phosphohydrolase (EC 3.1.3.-, 3.1.3.5), encoded by CCX72802.1.
- H2O + H+ + Deoxycytidine → NH3 + Deoxyuridine in the cytosol. Deoxycytidine aminohydrolase (EC 3.5.4.14, 3.5.4.5), encoded by CCX74427.1.
- H2O + H+ + dCMP → dUMP + NH3 in the cytosol. dCMP aminohydrolase (EC 3.5.4.12), encoded by CCX73814.1.
- S-Dihydroorotate + H2O ⇌ N-Carbamoyl-L-aspartate + H+ in the cytosol. (S)-Dihydroorotate amidohydrolase (EC 3.5.2.3), encoded by CCX72656.1 or CCX73682.1.
- Pseudouridine + ATP → Pseudouridine 5'-phosphate + ADP + H+ in the cytosol. ATP:pseudouridine 5'-phosphotransferase (EC 2.7.1.83), encoded by CCX75163.1.
- H2O + CMP → Phosphate + Cytidine in the cytosol. Cytidine-5'-monophosphate phosphohydrolase (EC 3.1.3.5, 3.1.3.91), encoded by CCX72802.1.
- GTP + Cytidine → GDP + CMP + H+ in the cytosol. GTP:cytidine 5'-phosphotransferase (EC 2.7.1.-, 2.7.1.48), encoded by CCX73659.1.
- ATP + Cytidine → ADP + CMP + H+ in the cytosol. ATP:cytidine 5'-phosphotransferase (EC 2.7.1.-, 2.7.1.213, 2.7.1.48), encoded by CCX73659.1.
- UTP + Cytidine → UDP + CMP + H+ in the cytosol. UTP:cytidine 5'-phosphotransferase (EC 2.7.1.48), encoded by CCX73659.1.
- H2O + H+ + Cytidine → NH3 + Uridine in the cytosol. Cytidine aminohydrolase (EC 3.5.4.5), encoded by CCX74427.1.
- L-Aspartate + Carbamoylphosphate → Phosphate + H+ + N-Carbamoyl-L-aspartate in the cytosol. Carbamoyl-phosphate:L-aspartate carbamoyltransferase (EC 2.1.3.2), encoded by CCX72663.1 or CCX72662.1.
- UppppU + H2O → UTP + H+ + UMP in the cytosol. P1,P4-bis(5'-uridyl)-tetraphosphate uridylohydrolase (EC 3.6.1.17), encoded by CCX73923.1.
- H2O + UTP → PPi + 2 H+ + UMP in the cytosol. Uridine triphosphate pyrophosphohydrolase (EC 3.6.1.19, 3.6.1.8), encoded by CCX74377.1.
- H2O + ATP + L-Glutamine + UTP → ADP + Phosphate + L-Glutamate + CTP + 2 H+ in the cytosol. UTP:L-glutamine amido-ligase (ADP-forming) (EC 6.3.4.2), encoded by CCX72453.1.
- ATP + NH3 + UTP → ADP + Phosphate + CTP + 2 H+ in the cytosol. UTP:ammonia ligase(ADP-forming) (EC 6.3.4.2), encoded by CCX72453.1.
- NAD + S-Dihydroorotate ⇌ NADH + H+ + Orotate in the cytosol. (S)-dihydroorotate:NAD+ oxidoreductase (EC 1.3.1.14, 1.3.3.2), encoded by CCX72658.1 or CCX72657.1.
- Orotate + PRPP → PPi + H+ + Orotidylic acid in the cytosol. Orotidine-5'-phosphate:diphosphate phospho-alpha-D-ribosyl-transferase (EC 2.4.2.10), encoded by CCX72661.1.
- Orotidylic acid + H+ → UMP + CO2 in the cytosol. orotidine-5'-phosphate carboxy-lyase (UMP-forming) (EC 4.1.1.23), encoded by CCX72659.1.
- Hydrouracil + H2O → 3-Ureidopropanoate + H+ in the cytosol. 5,6-Dihydrouracil amidohydrolase (EC 3.5.2.2), encoded by CCX75122.1.
- Dihydrothymine + H2O → 3-Ureidoisobutyrate + H+ in the cytosol. 5,6-Dihydrothymine amidohydrolase (EC 3.5.2.2), encoded by CCX75122.1.
- ATP + UDP → ADP + UTP in the cytosol. ATP:UDP phosphotransferase (EC 2.7.4.6), no gene assigned.

Genes: CCX72945.1, CCX73951.1, CCX73659.1, CCX73952.1, CCX72802.1, CCX74161.1, CCX72659.1, CCX73814.1, CCX72661.1, CCX72656.1, CCX73682.1, CCX74377.1, CCX75163.1, CCX73432.1, CCX72349.1, CCX72758.1, CCX75162.1, CCX74090.1, CCX72453.1, CCX72663.1, CCX72662.1, CCX73923.1, CCX72612.1, CCX73731.1, CCX72658.1, CCX72657.1, CCX74137.1, CCX74427.1, CCX75122.1, CCX74119.1, CCX72425.1, CCX74879.1, CCX74217.1, CCX72378.1

Subsystem: Pyrimidine metabolism